A KEGG organism pathway
Organism: Bacillus subtilis subsp. subtilis 6051-HGW (Prokaryotes > Bacteria > Bacilli > Bacillus)
Projected from a reference pathway through KEGG orthologs, so not all of it need apply to this organism.

Reaction sequence 1
1) D-Galactose <=> alpha-D-Galactose (R10619, EC 5.1.3.3). Catalysed by aldose 1-epimerase: yoxA (BSU6051_18360).
2) alpha-D-Galactose => alpha-D-Galactose 1-phosphate. ATP + alpha-D-Galactose <=> ADP + alpha-D-Galactose 1-phosphate (R01092, EC 2.7.1.6). Catalysed by galactokinase: galK (BSU6051_38200).
3) alpha-D-Galactose 1-phosphate + UDP-glucose <=> UDP-alpha-D-galactose + D-Glucose 1-phosphate. UDP-glucose + alpha-D-Galactose 1-phosphate <=> D-Glucose 1-phosphate + UDP-alpha-D-galactose (R00955, EC 2.7.7.12). Catalysed by UDPglucose--hexose-1-phosphate uridylyltransferase: galT (BSU6051_38190).
4) UDP-alpha-D-galactose <=> UDP-glucose. UDP-glucose <=> UDP-alpha-D-galactose (R00291, EC 5.1.3.2). Catalysed by UDP-glucose 4-epimerase: galE (BSU6051_38860).

Further reactions
* D-Tagatose 6-phosphate <=> D-Tagatose 1,6-bisphosphate. D-Tagatose 6-phosphate + ATP <=> D-Tagatose 1,6-bisphosphate + ADP (R03236, EC 2.7.1.11). Catalysed by 6-phosphofructokinase 1: pfkA (BSU6051_29190).
* D-Tagatose 6-phosphate <=> D-Tagatose 1,6-bisphosphate. CTP + D-Tagatose 6-phosphate <=> CDP + D-Tagatose 1,6-bisphosphate (R03237, EC 2.7.1.11). Catalysed by 6-phosphofructokinase 1: pfkA.
* D-Tagatose 6-phosphate <=> D-Tagatose 1,6-bisphosphate. UTP + D-Tagatose 6-phosphate <=> UDP + D-Tagatose 1,6-bisphosphate (R03238, EC 2.7.1.11). Catalysed by 6-phosphofructokinase 1: pfkA.
* D-Tagatose 6-phosphate <=> D-Tagatose 1,6-bisphosphate. ITP + D-Tagatose 6-phosphate <=> IDP + D-Tagatose 1,6-bisphosphate (R03239, EC 2.7.1.11). Catalysed by 6-phosphofructokinase 1: pfkA.
* D-Galactose <=> D-Tagatose (R13545, EC 5.3.1.4). Catalysed by L-arabinose isomerase: araA (BSU6051_28800).
* Lactose => alpha-D-Glucose + D-Galactose. Lactose + H2O <=> alpha-D-Glucose + D-Galactose (R01678, EC 3.2.1.23). Catalysed by beta-galactosidase: yesZ (BSU6051_07080).
* alpha-D-Glucose <=> alpha-D-Glucose 6-phosphate. ATP + alpha-D-Glucose <=> ADP + alpha-D-Glucose 6-phosphate (R01786, EC 2.7.1.2). Catalysed by glucokinase: glcK (BSU6051_24850).
* Galactan => D-Galactose. Galactan + H2O <=> D-Galactose + Galactan (R01105, EC 3.2.1.23). Catalysed by beta-galactosidase: yesZ; beta-galactosidase: ganA (BSU6051_34130).
* alpha-D-Galactosyl-(1->3)-1D-myo-inositol <=> D-Galactose + myo-Inositol. alpha-D-Galactosyl-(1->3)-1D-myo-inositol + H2O <=> myo-Inositol + D-Galactose (R01194, EC 3.2.1.22). Catalysed by alpha-galactosidase: melA (BSU6051_30300).
* Raffinose => Sucrose. Raffinose + H2O <=> D-Galactose + Sucrose (R01103, EC 3.2.1.22). Catalysed by alpha-galactosidase: melA.
* Sucrose => D-Glucose + D-Fructose. Sucrose + H2O <=> D-Fructose + D-Glucose (R00801, EC 3.2.1.10, 3.2.1.20, 3.2.1.26). Catalysed by oligo-1,6-glucosidase: ycdG (BSU6051_02840), malL (BSU6051_34560); alpha-glucosidase: yugT (BSU6051_31290); beta-fructofuranosidase: sacA (BSU6051_38040).
* Raffinose => Melibiose. Raffinose + H2O <=> Melibiose + D-Fructose (R02410, EC 3.2.1.26). Catalysed by beta-fructofuranosidase: sacA.
* Melibiose => D-Galactose + D-Glucose. Melibiose + H2O <=> D-Galactose + D-Glucose (R01101, EC 3.2.1.22). Catalysed by alpha-galactosidase: melA.
* Stachyose => D-Galactose + Raffinose. Stachyose + H2O <=> Raffinose + D-Galactose (R03634, EC 3.2.1.22). Catalysed by alpha-galactosidase: melA.
* Stachyose => D-Gal alpha 1->6D-Gal alpha 1->6D-Glucose. Stachyose + H2O <=> D-Gal alpha 1->6D-Gal alpha 1->6D-Glucose + D-Fructose (R03635, EC 3.2.1.26). Catalysed by beta-fructofuranosidase: sacA.
* D-Gal alpha 1->6D-Gal alpha 1->6D-Glucose => Melibiose + D-Galactose. D-Gal alpha 1->6D-Gal alpha 1->6D-Glucose + H2O <=> D-Galactose + Melibiose (R05549, EC 3.2.1.22). Catalysed by alpha-galactosidase: melA.
* D-Glucose 1-phosphate <=> UDP-glucose. UTP + D-Glucose 1-phosphate <=> Diphosphate + UDP-glucose (R00289, EC 2.7.7.9). Catalysed by UTP--glucose-1-phosphate uridylyltransferase: yngB (BSU6051_18180), ytdA (BSU6051_30850), gtaB (BSU6051_35670).
* D-Glucose 1-phosphate <=> alpha-D-Glucose 6-phosphate (R00959, EC 5.4.2.2). Catalysed by phosphoglucomutase: pgcA (BSU6051_09310).
* 3-beta-D-Galactosyl-sn-glycerol <=> Glycerol + D-Galactose. 3-beta-D-Galactosyl-sn-glycerol + H2O <=> D-Galactose + Glycerol (R01104, EC 3.2.1.22). Catalysed by alpha-galactosidase: melA.
* Epimelibiose <=> D-Mannose + D-Galactose. Epimelibiose + H2O <=> D-Mannose + D-Galactose (R01329, EC 3.2.1.22). Catalysed by alpha-galactosidase: melA.
* Melibiitol <=> D-Sorbitol + D-Galactose. Melibiitol + H2O <=> D-Sorbitol + D-Galactose (R02926, EC 3.2.1.22). Catalysed by alpha-galactosidase: melA.

The pathway described above: Galactose metabolism - Bacillus subtilis subsp. subtilis 6051-HGW
KEGG pathway bsh00052
Class: Metabolism > Carbohydrate metabolism

Modules complete in this genome
* Galactose degradation, Leloir pathway, galactose => alpha-D-glucose-1P (M00632)
* UDP-Gal biosynthesis, Gal => UDP-Gal (M00554)
